# Cardiolipin Biosynthesis CL(i-13:0/a-15:0/a-15:0/24:0) (SMP0592443)

Organism: Rattus norvegicus
Category: Metabolite Pathway / Metabolic
Propagated by homology from SMP0363861

## Description
Cardiolipin (CL) is an important component of the inner mitochondrial membrane where it constitutes about 20% of the total lipid composition. It is essential for the optimal function of numerous enzymes that are involved in mitochondrial energy metabolism (Wikipedia). Cardiolipin biosynthesis occurs mainly in the mitochondria, but there also exists an alternative synthesis route for CDP-diacylglycerol that takes place in the endoplasmic reticulum. This second route may supplement this pathway. All membrane-localized enzymes are coloured dark green in the image. First, dihydroxyacetone phosphate (or glycerone phosphate) from glycolysis is used by the cytosolic enzyme glycerol-3-phosphate dehydrogenase [NAD(+)] to synthesize sn-glycerol 3-phosphate. Second, the mitochondrial outer membrane enzyme glycerol-3-phosphate acyltransferase esterifies an acyl-group to the sn-1 position of sn-glycerol 3-phosphate to form 1-acyl-sn-glycerol 3-phosphate (lysophosphatidic acid or LPA). Third, the enzyme 1-acyl-sn-glycerol-3-phosphate acyltransferase converts LPA into phosphatidic acid (PA or 1,2-diacyl-sn-glycerol 3-phosphate) by esterifying an acyl-group to the sn-2 position of the glycerol backbone. PA is then transferred to the inner mitochondrial membrane to continue cardiolipin synthesis. Fourth, magnesium-dependent phosphatidate cytidylyltransferase catalyzes the conversion of PA into CDP-diacylglycerol. Fifth, CDP-diacylglycerol--glycerol-3-phosphate 3-phosphatidyltransferase synthesizes phosphatidylglycerophosphate (PGP). Sixth, phosphatidylglycerophosphatase and protein-tyrosine phosphatase dephosphorylates PGP to form phosphatidylglycerol (PG). Last, cardiolipin synthase catalyzes the synthesis of cardiolipin by transferring a phosphatidyl group from a second CDP-diacylglycerol to PG. It requires a divalent metal cation cofactor.

## References
PMID 15057822, PMID 22673903, PMID 15489334, PMID 15632090